Lipids in an organism or community that the file does not name
Subsystem of NceranaePA08_1199 (maureencarey/paradigm), a genome-scale metabolic model of an organism or community that the file does not name. It holds 3 reactions and 2 genes.
The model file names no subsystems; reactions are grouped by the subsystem or pathway that their identifiers have in BiGG, VMH, KEGG or MetaCyc, so a group may be only a fragment of its pathway.

1. 3 hydroxyacyl CoA dehydrogenase  acetoacetyl CoA (HACD1_1), EC 1.1.1.35
   Acetoacetyl-CoA + H+ + NADH => S 3 Hydroxybutyryl CoA + NAD+  (cytoplasm)
   Genes: AAJ76_3300043545-t41_1-p1
   Rhea 30801, 30802; KEGG R01975; MetaNetX MNXR100541

2. Acetyl CoA C acyltransferase  decanoyl CoA (ACACT5r_1), EC 2.3.1.16
   Acetyl-CoA + Decanoyl CoA => 3-Oxododecanoyl-CoA + CoA  (cytoplasm)
   Genes: AAJ76_600069452-t41_1-p1
   Rhea 31185, 31184; KEGG R04742; MetaNetX MNXR95200

3. Acetyl CoA C acyltransferase  dodecanoyl CoA (ACACT6r_1)
   Acetyl-CoA + Dodecanoyl CoA n C120CoA => 3-Oxotetradecanoyl-CoA + CoA  (cytoplasm)
   Genes: AAJ76_600069452-t41_1-p1
   MetaNetX MNXR95202

Genes: AAJ76_3300043545-t41_1-p1, AAJ76_600069452-t41_1-p1